One subsystem of eciSM966 (ecModels, model), a genome-scale metabolic model of an organism that the file does not name: 31 reactions and 18 genes.

reaction | equation | compartment | EC | gene rule | PMID
beta-D-Galactosyl-1,4-beta-D-glucosylceramide galactohydrolase | beta-D-galactosyl-(1->4)-beta-D-glucosyl-(1<->1)-ceramide + H2O → beta-D-glucosyl-(1<->1)-ceramide + D-galactose | cytoplasm | 3.2.1.23 | LAC4 | -
Sulfatide sulfohydrolase; | H2O + sulfatide → galactosylceramide + H+ + sulphate | cytoplasm | 3.1.6.1, 3.1.6.8 | KLMA_60006 or KLMA_80180 | -
Palmitoyl-CoA:L-serine C-palmitoyltransferase (decarboxylating) (arm) | L-serine + palmitoyl-CoA → pmet_r_0393 | cytoplasm | - | LCB1 or LCB2 | -
Palmitoyl-CoA:L-serine C-palmitoyltransferase (decarboxylating) (No1) | pmet_r_0393 + 0.00018038 prot_W0T3Y7 → 3-ketosphinganine + CO2 + CoA | cytoplasm | - | LCB1 | -
Sphinganine:NADP+ 3-oxidoreductase (No1) | 3-ketosphinganine + H+ + NADPH + 0.00025961 prot_W0TAR2 → NADP(+) + sphinganine | cytoplasm | - | TSC10 | -
ATP:sphinganine 1-phosphotransferase | ATP + sphinganine → ADP + H+ + sphinganine 1-phosphate | cytoplasm | 2.7.1.91 | LCB5 | -
3-sn-phosphatidate phosphohydrolase (arm) | H2O + sphinganine 1-phosphate → pmet_r_0404 | cytoplasm | - | DPP1 or LCB3 or LPP1 or PAH1 | -
3-sn-phosphatidate phosphohydrolase (No1) | 7.8468e-07 prot_W0T7V9 + pmet_r_0404 → phosphate + sphinganine | cytoplasm | - | DPP1 | -
acyl-CoA:sphingosine N-acyltransferase | acyl-CoA + sphinganine → CoA + dihydroceramide | cytoplasm | 2.3.1.24 | LAG1 or lag1 | -
N-acylsphingosine amidohydrolase | dihydroceramide + H2O → fatty acid + sphinganine | cytoplasm | 3.5.1.23 | YDC1 | -
Sphinganine, NADPH: oxygen oxidoreductase (4-hydroxylating) (No1) | H+ + NADPH + oxygen + sphinganine + 7.5689e-05 prot_W0T8H6 → H2O + NADP(+) + phytosphingosine | cytoplasm | - | SUR2 | -
Dihydroceramide, NADPH: oxygen oxidoreductase (4-hydroxylating) (No1) | dihydroceramide + H+ + NADPH + oxygen + 7.5689e-05 prot_W0T8H6 → H2O + NADP(+) + phytoceramide | cytoplasm | - | SUR2 | -
Phytoceramide amidohydrolase | H2O + phytoceramide → fatty acid + phytosphingosine | cytoplasm | 3.5.1.23 | YDC1 | -
3-sn-phosphatidate phosphohydrolase (No2) | pmet_r_0404 + 7.8468e-07 prot_W0T793 → phosphate + sphinganine | cytoplasm | - | LCB3 | -
3-sn-phosphatidate phosphohydrolase (No3) | pmet_r_0404 + 7.8468e-07 prot_W0T2R0 → phosphate + sphinganine | cytoplasm | - | LPP1 | -
3-sn-phosphatidate phosphohydrolase (No4) | pmet_r_0404 + 7.8468e-07 prot_W0T686 → phosphate + sphinganine | cytoplasm | - | PAH1 | -
Palmitoyl-CoA:L-serine C-palmitoyltransferase (decarboxylating) (No2) | pmet_r_0393 + 0.00018038 prot_W0T5Y3 → 3-ketosphinganine + CO2 + CoA | cytoplasm | - | LCB2 | -
3-sn-phosphatidate phosphohydrolase (arm) | ceramide 1-phosphate + H2O → pmet_r_0406 | cytoplasm | - | DPP1 or LPP1 or PAH1 | -
3-sn-phosphatidate phosphohydrolase (No1) | 7.8468e-07 prot_W0T7V9 + pmet_r_0406 → N-acylsphingosine + phosphate | cytoplasm | - | DPP1 | -
N-Acylsphingosine amidohydrolase | H2O + N-acylsphingosine → fatty acid + sphingosine | cytoplasm | 3.5.1.23 | YDC1 | -
ATP:sphingosine 1-phosphotransferase; | ATP + sphingosine → ADP + H+ + sphingosine 1-phosphate | cytoplasm | 2.7.1.91 | LCB5 | -
sphingosine-1-phosphate palmitaldehyde-lyase (phosphoethanolamine-forming) (No1) | H+ + sphingosine 1-phosphate + 5.6344e-06 prot_W0TA77 → hexadecenal + O-phosphoethanolamine | cytoplasm | - | DPL1 | -
3-sn-phosphatidate phosphohydrolase (arm) | H2O + sphingosine 1-phosphate → pmet_r_0405 | cytoplasm | - | DPP1 or LPP1 or PAH1 | -
3-sn-phosphatidate phosphohydrolase (No1) | 7.8468e-07 prot_W0T7V9 + pmet_r_0405 → phosphate + sphingosine | cytoplasm | - | DPP1 | -
3-sn-phosphatidate phosphohydrolase (No2) | 7.8468e-07 prot_W0T2R0 + pmet_r_0405 → phosphate + sphingosine | cytoplasm | - | LPP1 | -
3-sn-phosphatidate phosphohydrolase (No3) | 7.8468e-07 prot_W0T686 + pmet_r_0405 → phosphate + sphingosine | cytoplasm | - | PAH1 | -
UDP-glucose:N-acylsphingosine D-glucosyltransferase | N-acylsphingosine + UDP-D-glucose → beta-D-glucosyl-(1<->1)-ceramide + H+ + UDP | cytoplasm | 2.4.1.80 | ugcgb | -
3-sn-phosphatidate phosphohydrolase (No2) | 7.8468e-07 prot_W0T2R0 + pmet_r_0406 → N-acylsphingosine + phosphate | cytoplasm | - | LPP1 | -
3-sn-phosphatidate phosphohydrolase (No3) | 7.8468e-07 prot_W0T686 + pmet_r_0406 → N-acylsphingosine + phosphate | cytoplasm | - | PAH1 | -
dihydroceramide[m]+2 ferrocytochrome b5[m]+2 H+[m]+oxygen[m]<=>2 ferricytochrome b5[m]+2 H2O[m]+N-acylsphingosine[m] | dihydroceramide + 2 ferrocytochrome b5 + 2 H+ + oxygen → 2 ferricytochrome b5 + 2 H2O + N-acylsphingosine | mitochondrion | 1.14.-.- | dsd1 | -
dihydroceramide[m]+2 ferrocytochrome b5[m]+2 H+[m]+oxygen[m]<=>2 ferricytochrome b5[m]+2 H2O[m]+N-acylsphingosine[m] (reversible) | 2 ferricytochrome b5 + 2 H2O + N-acylsphingosine → dihydroceramide + 2 ferrocytochrome b5 + 2 H+ + oxygen | mitochondrion | 1.14.-.- | dsd1 | -

Genes: dsd1, YDC1, ugcgb, LCB5, LAC4, KLMA_60006, KLMA_80180, LAG1, lag1, LCB1, LCB2, TSC10, DPL1, DPP1, LCB3, LPP1, PAH1, SUR2

Subsystem: Sphingolipid metabolism